Water-water cycle in an organism or community that the file does not name (part 70 of 206)
Subsystem of Model Exported from COBRA Toolbox (emilpaulitz/PCM), a genome-scale metabolic model of an organism or community that the file does not name. It holds 4779 reactions and 70 genes.

1622. photosystem II, EC 1.10.3.9
   2 H2O, water [chloroplast] + 4 H+, proton [chloroplast] + 4 Photon [chloroplast] + 2 Plastoquinone-9 [chloroplast] + 0.00847227 prot_G00024 [chloroplast] + 0.00585607 prot_G00137 [chloroplast] + 0.00852701 prot_G00232 [chloroplast] + 0.0043989 prot_G00284 [chloroplast] + 0.00411388 prot_G00503 [chloroplast] + 0.00354605 prot_G00579 [chloroplast] + 0.0105973 prot_G00800 [chloroplast] + 0.00334461 prot_G00816 [chloroplast] + 0.00721216 prot_G01079 [chloroplast] + 0.0118793 prot_G01761 [chloroplast] + 0.0033811 prot_G01765 [chloroplast] + 0.0167511 prot_G01767 [chloroplast] + 0.014829 prot_G01779 [chloroplast] + 0.0144323 prot_P56761 [chloroplast] + 0.00342562 prot_P56779 [chloroplast] + 0.00150243 prot_P56781 [chloroplast] + 0.0025454 prot_P56782 [chloroplast] + 0.00239724 prot_P56790 [chloroplast] + 0.00163125 prot_P60129 [chloroplast] + 0.00139477 prot_P61839 [chloroplast] + 0.00161446 prot_P62095 [chloroplast] + 0.00152104 prot_P62100 [chloroplast] + 0.00138054 prot_P62109 [chloroplast] + 0.00172321 prot_P62113 [chloroplast] => O2, oxygen [chloroplast] + 4 H+, proton [thylakoidLumen] + 2 Plastoquinol-9 [chloroplast]
   Genes: ATTanz_1_CG10430 and ATTanz_1_CG11350 and ATTanz_1_CG11360 and ATTanz_1_CG12230 and ATTanz_1_1G15490 and ATTanz_1_1G42390 and ATTanz_1_1G59910 and ATTanz_1_1G70640 and ATTanz_1_2G14190 and ATTanz_1_2G29960 and ATTanz_1_3G30260 and ATTanz_1_3G46540 and ATTanz_1_4G28350 and AtCg00070 and AtCg00080 and AtCg00220 and AtCg00270 and AtCg00300 and AtCg00550 and AtCg00560 and AtCg00570 and AtCg00580 and AtCg00690 and AtCg00700

1623. photosystem II, EC 1.10.3.9
   2 H2O, water [chloroplast] + 4 H+, proton [chloroplast] + 4 Photon [chloroplast] + 2 Plastoquinone-9 [chloroplast] + 0.00847227 prot_G00024 [chloroplast] + 0.00585607 prot_G00137 [chloroplast] + 0.00852701 prot_G00232 [chloroplast] + 0.0043989 prot_G00284 [chloroplast] + 0.00411388 prot_G00503 [chloroplast] + 0.00354605 prot_G00579 [chloroplast] + 0.00334461 prot_G00816 [chloroplast] + 0.00721216 prot_G01079 [chloroplast] + 0.0106338 prot_G01365 [chloroplast] + 0.0170967 prot_G01673 [chloroplast] + 0.0266649 prot_G01696 [chloroplast] + 0.0033811 prot_G01722 [chloroplast] + 0.0118793 prot_G01761 [chloroplast] + 0.0144323 prot_P56761 [chloroplast] + 0.00342562 prot_P56779 [chloroplast] + 0.00150243 prot_P56781 [chloroplast] + 0.0025454 prot_P56782 [chloroplast] + 0.00239724 prot_P56790 [chloroplast] + 0.00163125 prot_P60129 [chloroplast] + 0.00139477 prot_P61839 [chloroplast] + 0.00161446 prot_P62095 [chloroplast] + 0.00152104 prot_P62100 [chloroplast] + 0.00138054 prot_P62109 [chloroplast] + 0.00172321 prot_P62113 [chloroplast] => O2, oxygen [chloroplast] + 4 H+, proton [thylakoidLumen] + 2 Plastoquinol-9 [chloroplast]
   Genes: ATTanz_1_CG10590 and ATTanz_1_CG11250 and ATTanz_1_CG11460 and ATTanz_1_CG12230 and ATTanz_1_1G15490 and ATTanz_1_1G42390 and ATTanz_1_1G59910 and ATTanz_1_1G70640 and ATTanz_1_2G14190 and ATTanz_1_2G29960 and ATTanz_1_3G30260 and ATTanz_1_4G28350 and ATTanz_1_5G66040 and AtCg00070 and AtCg00080 and AtCg00220 and AtCg00270 and AtCg00300 and AtCg00550 and AtCg00560 and AtCg00570 and AtCg00580 and AtCg00690 and AtCg00700

1624. photosystem II, EC 1.10.3.9
   2 H2O, water [chloroplast] + 4 H+, proton [chloroplast] + 4 Photon [chloroplast] + 2 Plastoquinone-9 [chloroplast] + 0.00847227 prot_G00024 [chloroplast] + 0.00585607 prot_G00137 [chloroplast] + 0.00852701 prot_G00232 [chloroplast] + 0.0043989 prot_G00284 [chloroplast] + 0.00411388 prot_G00503 [chloroplast] + 0.00354605 prot_G00579 [chloroplast] + 0.00334461 prot_G00816 [chloroplast] + 0.00721216 prot_G01079 [chloroplast] + 0.0106338 prot_G01365 [chloroplast] + 0.0106965 prot_G01588 [chloroplast] + 0.0170967 prot_G01673 [chloroplast] + 0.0266649 prot_G01696 [chloroplast] + 0.0033811 prot_G01722 [chloroplast] + 0.0144323 prot_P56761 [chloroplast] + 0.00342562 prot_P56779 [chloroplast] + 0.00150243 prot_P56781 [chloroplast] + 0.0025454 prot_P56782 [chloroplast] + 0.00239724 prot_P56790 [chloroplast] + 0.00163125 prot_P60129 [chloroplast] + 0.00139477 prot_P61839 [chloroplast] + 0.00161446 prot_P62095 [chloroplast] + 0.00152104 prot_P62100 [chloroplast] + 0.00138054 prot_P62109 [chloroplast] + 0.00172321 prot_P62113 [chloroplast] => O2, oxygen [chloroplast] + 4 H+, proton [thylakoidLumen] + 2 Plastoquinol-9 [chloroplast]
   Genes: ATTanz_1_CG10360 and ATTanz_1_CG10590 and ATTanz_1_CG11250 and ATTanz_1_CG11460 and ATTanz_1_1G15490 and ATTanz_1_1G42390 and ATTanz_1_1G59910 and ATTanz_1_1G70640 and ATTanz_1_2G14190 and ATTanz_1_2G29960 and ATTanz_1_3G30260 and ATTanz_1_4G28350 and ATTanz_1_5G66040 and AtCg00070 and AtCg00080 and AtCg00220 and AtCg00270 and AtCg00300 and AtCg00550 and AtCg00560 and AtCg00570 and AtCg00580 and AtCg00690 and AtCg00700

1625. photosystem II, EC 1.10.3.9
   2 H2O, water [chloroplast] + 4 H+, proton [chloroplast] + 4 Photon [chloroplast] + 2 Plastoquinone-9 [chloroplast] + 0.00847227 prot_G00024 [chloroplast] + 0.00585607 prot_G00137 [chloroplast] + 0.00852701 prot_G00232 [chloroplast] + 0.0043989 prot_G00284 [chloroplast] + 0.00411388 prot_G00503 [chloroplast] + 0.00354605 prot_G00579 [chloroplast] + 0.0105973 prot_G00800 [chloroplast] + 0.00334461 prot_G00816 [chloroplast] + 0.00721216 prot_G01079 [chloroplast] + 0.0033811 prot_G01664 [chloroplast] + 0.0170967 prot_G01731 [chloroplast] + 0.0118793 prot_G01761 [chloroplast] + 0.014829 prot_G01779 [chloroplast] + 0.0144323 prot_P56761 [chloroplast] + 0.00342562 prot_P56779 [chloroplast] + 0.00150243 prot_P56781 [chloroplast] + 0.0025454 prot_P56782 [chloroplast] + 0.00239724 prot_P56790 [chloroplast] + 0.00163125 prot_P60129 [chloroplast] + 0.00139477 prot_P61839 [chloroplast] + 0.00161446 prot_P62095 [chloroplast] + 0.00152104 prot_P62100 [chloroplast] + 0.00138054 prot_P62109 [chloroplast] + 0.00172321 prot_P62113 [chloroplast] => O2, oxygen [chloroplast] + 4 H+, proton [thylakoidLumen] + 2 Plastoquinol-9 [chloroplast]
   Genes: ATTanz_1_CG10430 and ATTanz_1_CG11260 and ATTanz_1_CG11450 and ATTanz_1_CG12230 and ATTanz_1_1G15490 and ATTanz_1_1G42390 and ATTanz_1_1G59910 and ATTanz_1_1G70640 and ATTanz_1_2G14190 and ATTanz_1_2G29960 and ATTanz_1_3G30260 and ATTanz_1_3G46540 and ATTanz_1_4G28350 and AtCg00070 and AtCg00080 and AtCg00220 and AtCg00270 and AtCg00300 and AtCg00550 and AtCg00560 and AtCg00570 and AtCg00580 and AtCg00690 and AtCg00700

1626. photosystem II, EC 1.10.3.9
   2 H2O, water [chloroplast] + 4 H+, proton [chloroplast] + 4 Photon [chloroplast] + 2 Plastoquinone-9 [chloroplast] + 0.00847227 prot_G00024 [chloroplast] + 0.00585607 prot_G00137 [chloroplast] + 0.00852701 prot_G00232 [chloroplast] + 0.0043989 prot_G00284 [chloroplast] + 0.00411388 prot_G00503 [chloroplast] + 0.00354605 prot_G00579 [chloroplast] + 0.0105973 prot_G00800 [chloroplast] + 0.00334461 prot_G00816 [chloroplast] + 0.00721216 prot_G01079 [chloroplast] + 0.0170967 prot_G01673 [chloroplast] + 0.0033811 prot_G01722 [chloroplast] + 0.0118793 prot_G01761 [chloroplast] + 0.014829 prot_G01779 [chloroplast] + 0.0144323 prot_P56761 [chloroplast] + 0.00342562 prot_P56779 [chloroplast] + 0.00150243 prot_P56781 [chloroplast] + 0.0025454 prot_P56782 [chloroplast] + 0.00239724 prot_P56790 [chloroplast] + 0.00163125 prot_P60129 [chloroplast] + 0.00139477 prot_P61839 [chloroplast] + 0.00161446 prot_P62095 [chloroplast] + 0.00152104 prot_P62100 [chloroplast] + 0.00138054 prot_P62109 [chloroplast] + 0.00172321 prot_P62113 [chloroplast] => O2, oxygen [chloroplast] + 4 H+, proton [thylakoidLumen] + 2 Plastoquinol-9 [chloroplast]
   Genes: ATTanz_1_CG10430 and ATTanz_1_CG11250 and ATTanz_1_CG11460 and ATTanz_1_CG12230 and ATTanz_1_1G15490 and ATTanz_1_1G42390 and ATTanz_1_1G59910 and ATTanz_1_1G70640 and ATTanz_1_2G14190 and ATTanz_1_2G29960 and ATTanz_1_3G30260 and ATTanz_1_3G46540 and ATTanz_1_4G28350 and AtCg00070 and AtCg00080 and AtCg00220 and AtCg00270 and AtCg00300 and AtCg00550 and AtCg00560 and AtCg00570 and AtCg00580 and AtCg00690 and AtCg00700

1627. photosystem II, EC 1.10.3.9
   2 H2O, water [chloroplast] + 4 H+, proton [chloroplast] + 4 Photon [chloroplast] + 2 Plastoquinone-9 [chloroplast] + 0.00847227 prot_G00024 [chloroplast] + 0.00585607 prot_G00137 [chloroplast] + 0.00852701 prot_G00232 [chloroplast] + 0.0043989 prot_G00284 [chloroplast] + 0.00411388 prot_G00503 [chloroplast] + 0.00354605 prot_G00579 [chloroplast] + 0.0105973 prot_G00800 [chloroplast] + 0.00334461 prot_G00816 [chloroplast] + 0.00721216 prot_G01079 [chloroplast] + 0.0266649 prot_G01619 [chloroplast] + 0.0033811 prot_G01664 [chloroplast] + 0.0118793 prot_G01761 [chloroplast] + 0.0167511 prot_G01767 [chloroplast] + 0.0144323 prot_P56761 [chloroplast] + 0.00342562 prot_P56779 [chloroplast] + 0.00150243 prot_P56781 [chloroplast] + 0.0025454 prot_P56782 [chloroplast] + 0.00239724 prot_P56790 [chloroplast] + 0.00163125 prot_P60129 [chloroplast] + 0.00139477 prot_P61839 [chloroplast] + 0.00161446 prot_P62095 [chloroplast] + 0.00152104 prot_P62100 [chloroplast] + 0.00138054 prot_P62109 [chloroplast] + 0.00172321 prot_P62113 [chloroplast] => O2, oxygen [chloroplast] + 4 H+, proton [thylakoidLumen] + 2 Plastoquinol-9 [chloroplast]
   Genes: ATTanz_1_CG10500 and ATTanz_1_CG11260 and ATTanz_1_CG11350 and ATTanz_1_CG12230 and ATTanz_1_1G15490 and ATTanz_1_1G42390 and ATTanz_1_1G59910 and ATTanz_1_1G70640 and ATTanz_1_2G14190 and ATTanz_1_2G29960 and ATTanz_1_3G30260 and ATTanz_1_3G46540 and ATTanz_1_4G28350 and AtCg00070 and AtCg00080 and AtCg00220 and AtCg00270 and AtCg00300 and AtCg00550 and AtCg00560 and AtCg00570 and AtCg00580 and AtCg00690 and AtCg00700

1628. photosystem II, EC 1.10.3.9
   2 H2O, water [chloroplast] + 4 H+, proton [chloroplast] + 4 Photon [chloroplast] + 2 Plastoquinone-9 [chloroplast] + 0.00847227 prot_G00024 [chloroplast] + 0.00585607 prot_G00137 [chloroplast] + 0.00852701 prot_G00232 [chloroplast] + 0.0043989 prot_G00284 [chloroplast] + 0.00411388 prot_G00503 [chloroplast] + 0.00354605 prot_G00579 [chloroplast] + 0.0105973 prot_G00800 [chloroplast] + 0.00334461 prot_G00816 [chloroplast] + 0.00721216 prot_G01079 [chloroplast] + 0.0266649 prot_G01619 [chloroplast] + 0.0170967 prot_G01673 [chloroplast] + 0.0118793 prot_G01761 [chloroplast] + 0.0033811 prot_G01765 [chloroplast] + 0.0144323 prot_P56761 [chloroplast] + 0.00342562 prot_P56779 [chloroplast] + 0.00150243 prot_P56781 [chloroplast] + 0.0025454 prot_P56782 [chloroplast] + 0.00239724 prot_P56790 [chloroplast] + 0.00163125 prot_P60129 [chloroplast] + 0.00139477 prot_P61839 [chloroplast] + 0.00161446 prot_P62095 [chloroplast] + 0.00152104 prot_P62100 [chloroplast] + 0.00138054 prot_P62109 [chloroplast] + 0.00172321 prot_P62113 [chloroplast] => O2, oxygen [chloroplast] + 4 H+, proton [thylakoidLumen] + 2 Plastoquinol-9 [chloroplast]
   Genes: ATTanz_1_CG10500 and ATTanz_1_CG11250 and ATTanz_1_CG11360 and ATTanz_1_CG12230 and ATTanz_1_1G15490 and ATTanz_1_1G42390 and ATTanz_1_1G59910 and ATTanz_1_1G70640 and ATTanz_1_2G14190 and ATTanz_1_2G29960 and ATTanz_1_3G30260 and ATTanz_1_3G46540 and ATTanz_1_4G28350 and AtCg00070 and AtCg00080 and AtCg00220 and AtCg00270 and AtCg00300 and AtCg00550 and AtCg00560 and AtCg00570 and AtCg00580 and AtCg00690 and AtCg00700

1629. photosystem II, EC 1.10.3.9
   2 H2O, water [chloroplast] + 4 H+, proton [chloroplast] + 4 Photon [chloroplast] + 2 Plastoquinone-9 [chloroplast] + 0.00847227 prot_G00024 [chloroplast] + 0.00585607 prot_G00137 [chloroplast] + 0.00852701 prot_G00232 [chloroplast] + 0.0043989 prot_G00284 [chloroplast] + 0.00411388 prot_G00503 [chloroplast] + 0.00354605 prot_G00579 [chloroplast] + 0.0105973 prot_G00800 [chloroplast] + 0.00334461 prot_G00816 [chloroplast] + 0.00721216 prot_G01079 [chloroplast] + 0.0266649 prot_G01619 [chloroplast] + 0.0170967 prot_G01731 [chloroplast] + 0.0033811 prot_G01740 [chloroplast] + 0.0118793 prot_G01761 [chloroplast] + 0.0144323 prot_P56761 [chloroplast] + 0.00342562 prot_P56779 [chloroplast] + 0.00150243 prot_P56781 [chloroplast] + 0.0025454 prot_P56782 [chloroplast] + 0.00239724 prot_P56790 [chloroplast] + 0.00163125 prot_P60129 [chloroplast] + 0.00139477 prot_P61839 [chloroplast] + 0.00161446 prot_P62095 [chloroplast] + 0.00152104 prot_P62100 [chloroplast] + 0.00138054 prot_P62109 [chloroplast] + 0.00172321 prot_P62113 [chloroplast] => O2, oxygen [chloroplast] + 4 H+, proton [thylakoidLumen] + 2 Plastoquinol-9 [chloroplast]
   Genes: ATTanz_1_CG10500 and ATTanz_1_CG11160 and ATTanz_1_CG11450 and ATTanz_1_CG12230 and ATTanz_1_1G15490 and ATTanz_1_1G42390 and ATTanz_1_1G59910 and ATTanz_1_1G70640 and ATTanz_1_2G14190 and ATTanz_1_2G29960 and ATTanz_1_3G30260 and ATTanz_1_3G46540 and ATTanz_1_4G28350 and AtCg00070 and AtCg00080 and AtCg00220 and AtCg00270 and AtCg00300 and AtCg00550 and AtCg00560 and AtCg00570 and AtCg00580 and AtCg00690 and AtCg00700

1630. photosystem II, EC 1.10.3.9
   2 H2O, water [chloroplast] + 4 H+, proton [chloroplast] + 4 Photon [chloroplast] + 2 Plastoquinone-9 [chloroplast] + 0.00847227 prot_G00024 [chloroplast] + 0.00585607 prot_G00137 [chloroplast] + 0.00852701 prot_G00232 [chloroplast] + 0.0043989 prot_G00284 [chloroplast] + 0.00411388 prot_G00503 [chloroplast] + 0.00354605 prot_G00579 [chloroplast] + 0.0105973 prot_G00800 [chloroplast] + 0.00334461 prot_G00816 [chloroplast] + 0.00721216 prot_G01079 [chloroplast] + 0.0266649 prot_G01619 [chloroplast] + 0.0170967 prot_G01717 [chloroplast] + 0.0033811 prot_G01722 [chloroplast] + 0.0118793 prot_G01761 [chloroplast] + 0.0144323 prot_P56761 [chloroplast] + 0.00342562 prot_P56779 [chloroplast] + 0.00150243 prot_P56781 [chloroplast] + 0.0025454 prot_P56782 [chloroplast] + 0.00239724 prot_P56790 [chloroplast] + 0.00163125 prot_P60129 [chloroplast] + 0.00139477 prot_P61839 [chloroplast] + 0.00161446 prot_P62095 [chloroplast] + 0.00152104 prot_P62100 [chloroplast] + 0.00138054 prot_P62109 [chloroplast] + 0.00172321 prot_P62113 [chloroplast] => O2, oxygen [chloroplast] + 4 H+, proton [thylakoidLumen] + 2 Plastoquinol-9 [chloroplast]
   Genes: ATTanz_1_CG10500 and ATTanz_1_CG11150 and ATTanz_1_CG11460 and ATTanz_1_CG12230 and ATTanz_1_1G15490 and ATTanz_1_1G42390 and ATTanz_1_1G59910 and ATTanz_1_1G70640 and ATTanz_1_2G14190 and ATTanz_1_2G29960 and ATTanz_1_3G30260 and ATTanz_1_3G46540 and ATTanz_1_4G28350 and AtCg00070 and AtCg00080 and AtCg00220 and AtCg00270 and AtCg00300 and AtCg00550 and AtCg00560 and AtCg00570 and AtCg00580 and AtCg00690 and AtCg00700

1631. photosystem II, EC 1.10.3.9
   2 H2O, water [chloroplast] + 4 H+, proton [chloroplast] + 4 Photon [chloroplast] + 2 Plastoquinone-9 [chloroplast] + 0.00847227 prot_G00024 [chloroplast] + 0.00585607 prot_G00137 [chloroplast] + 0.00852701 prot_G00232 [chloroplast] + 0.0043989 prot_G00284 [chloroplast] + 0.00411388 prot_G00503 [chloroplast] + 0.00354605 prot_G00579 [chloroplast] + 0.0105973 prot_G00800 [chloroplast] + 0.00334461 prot_G00816 [chloroplast] + 0.00721216 prot_G01079 [chloroplast] + 0.0033811 prot_G01664 [chloroplast] + 0.0170967 prot_G01673 [chloroplast] + 0.0266649 prot_G01696 [chloroplast] + 0.0118793 prot_G01761 [chloroplast] + 0.0144323 prot_P56761 [chloroplast] + 0.00342562 prot_P56779 [chloroplast] + 0.00150243 prot_P56781 [chloroplast] + 0.0025454 prot_P56782 [chloroplast] + 0.00239724 prot_P56790 [chloroplast] + 0.00163125 prot_P60129 [chloroplast] + 0.00139477 prot_P61839 [chloroplast] + 0.00161446 prot_P62095 [chloroplast] + 0.00152104 prot_P62100 [chloroplast] + 0.00138054 prot_P62109 [chloroplast] + 0.00172321 prot_P62113 [chloroplast] => O2, oxygen [chloroplast] + 4 H+, proton [thylakoidLumen] + 2 Plastoquinol-9 [chloroplast]
   Genes: ATTanz_1_CG10590 and ATTanz_1_CG11250 and ATTanz_1_CG11260 and ATTanz_1_CG12230 and ATTanz_1_1G15490 and ATTanz_1_1G42390 and ATTanz_1_1G59910 and ATTanz_1_1G70640 and ATTanz_1_2G14190 and ATTanz_1_2G29960 and ATTanz_1_3G30260 and ATTanz_1_3G46540 and ATTanz_1_4G28350 and AtCg00070 and AtCg00080 and AtCg00220 and AtCg00270 and AtCg00300 and AtCg00550 and AtCg00560 and AtCg00570 and AtCg00580 and AtCg00690 and AtCg00700

1632. photosystem II, EC 1.10.3.9
   2 H2O, water [chloroplast] + 4 H+, proton [chloroplast] + 4 Photon [chloroplast] + 2 Plastoquinone-9 [chloroplast] + 0.00847227 prot_G00024 [chloroplast] + 0.00585607 prot_G00137 [chloroplast] + 0.00852701 prot_G00232 [chloroplast] + 0.0043989 prot_G00284 [chloroplast] + 0.00411388 prot_G00503 [chloroplast] + 0.00354605 prot_G00579 [chloroplast] + 0.0105973 prot_G00800 [chloroplast] + 0.00334461 prot_G00816 [chloroplast] + 0.00721216 prot_G01079 [chloroplast] + 0.0266649 prot_G01696 [chloroplast] + 0.0033811 prot_G01740 [chloroplast] + 0.0118793 prot_G01761 [chloroplast] + 0.0167511 prot_G01767 [chloroplast] + 0.0144323 prot_P56761 [chloroplast] + 0.00342562 prot_P56779 [chloroplast] + 0.00150243 prot_P56781 [chloroplast] + 0.0025454 prot_P56782 [chloroplast] + 0.00239724 prot_P56790 [chloroplast] + 0.00163125 prot_P60129 [chloroplast] + 0.00139477 prot_P61839 [chloroplast] + 0.00161446 prot_P62095 [chloroplast] + 0.00152104 prot_P62100 [chloroplast] + 0.00138054 prot_P62109 [chloroplast] + 0.00172321 prot_P62113 [chloroplast] => O2, oxygen [chloroplast] + 4 H+, proton [thylakoidLumen] + 2 Plastoquinol-9 [chloroplast]
   Genes: ATTanz_1_CG10590 and ATTanz_1_CG11160 and ATTanz_1_CG11350 and ATTanz_1_CG12230 and ATTanz_1_1G15490 and ATTanz_1_1G42390 and ATTanz_1_1G59910 and ATTanz_1_1G70640 and ATTanz_1_2G14190 and ATTanz_1_2G29960 and ATTanz_1_3G30260 and ATTanz_1_3G46540 and ATTanz_1_4G28350 and AtCg00070 and AtCg00080 and AtCg00220 and AtCg00270 and AtCg00300 and AtCg00550 and AtCg00560 and AtCg00570 and AtCg00580 and AtCg00690 and AtCg00700

1633. photosystem II, EC 1.10.3.9
   2 H2O, water [chloroplast] + 4 H+, proton [chloroplast] + 4 Photon [chloroplast] + 2 Plastoquinone-9 [chloroplast] + 0.00847227 prot_G00024 [chloroplast] + 0.00585607 prot_G00137 [chloroplast] + 0.00852701 prot_G00232 [chloroplast] + 0.0043989 prot_G00284 [chloroplast] + 0.00411388 prot_G00503 [chloroplast] + 0.00354605 prot_G00579 [chloroplast] + 0.0105973 prot_G00800 [chloroplast] + 0.00334461 prot_G00816 [chloroplast] + 0.00721216 prot_G01079 [chloroplast] + 0.0266649 prot_G01696 [chloroplast] + 0.0170967 prot_G01717 [chloroplast] + 0.0118793 prot_G01761 [chloroplast] + 0.0033811 prot_G01765 [chloroplast] + 0.0144323 prot_P56761 [chloroplast] + 0.00342562 prot_P56779 [chloroplast] + 0.00150243 prot_P56781 [chloroplast] + 0.0025454 prot_P56782 [chloroplast] + 0.00239724 prot_P56790 [chloroplast] + 0.00163125 prot_P60129 [chloroplast] + 0.00139477 prot_P61839 [chloroplast] + 0.00161446 prot_P62095 [chloroplast] + 0.00152104 prot_P62100 [chloroplast] + 0.00138054 prot_P62109 [chloroplast] + 0.00172321 prot_P62113 [chloroplast] => O2, oxygen [chloroplast] + 4 H+, proton [thylakoidLumen] + 2 Plastoquinol-9 [chloroplast]
   Genes: ATTanz_1_CG10590 and ATTanz_1_CG11150 and ATTanz_1_CG11360 and ATTanz_1_CG12230 and ATTanz_1_1G15490 and ATTanz_1_1G42390 and ATTanz_1_1G59910 and ATTanz_1_1G70640 and ATTanz_1_2G14190 and ATTanz_1_2G29960 and ATTanz_1_3G30260 and ATTanz_1_3G46540 and ATTanz_1_4G28350 and AtCg00070 and AtCg00080 and AtCg00220 and AtCg00270 and AtCg00300 and AtCg00550 and AtCg00560 and AtCg00570 and AtCg00580 and AtCg00690 and AtCg00700

1634. photosystem II, EC 1.10.3.9
   2 H2O, water [chloroplast] + 4 H+, proton [chloroplast] + 4 Photon [chloroplast] + 2 Plastoquinone-9 [chloroplast] + 0.00847227 prot_G00024 [chloroplast] + 0.00585607 prot_G00137 [chloroplast] + 0.00852701 prot_G00232 [chloroplast] + 0.0043989 prot_G00284 [chloroplast] + 0.00411388 prot_G00503 [chloroplast] + 0.00354605 prot_G00579 [chloroplast] + 0.0105973 prot_G00800 [chloroplast] + 0.00334461 prot_G00816 [chloroplast] + 0.00721216 prot_G01079 [chloroplast] + 0.0170967 prot_G01601 [chloroplast] + 0.0266649 prot_G01619 [chloroplast] + 0.0033811 prot_G01684 [chloroplast] + 0.0118793 prot_G01761 [chloroplast] + 0.0144323 prot_P56761 [chloroplast] + 0.00342562 prot_P56779 [chloroplast] + 0.00150243 prot_P56781 [chloroplast] + 0.0025454 prot_P56782 [chloroplast] + 0.00239724 prot_P56790 [chloroplast] + 0.00163125 prot_P60129 [chloroplast] + 0.00139477 prot_P61839 [chloroplast] + 0.00161446 prot_P62095 [chloroplast] + 0.00152104 prot_P62100 [chloroplast] + 0.00138054 prot_P62109 [chloroplast] + 0.00172321 prot_P62113 [chloroplast] => O2, oxygen [chloroplast] + 4 H+, proton [thylakoidLumen] + 2 Plastoquinol-9 [chloroplast]
   Genes: ATTanz_1_CG10500 and ATTanz_1_CG11030 and ATTanz_1_CG11570 and ATTanz_1_CG12230 and ATTanz_1_1G15490 and ATTanz_1_1G42390 and ATTanz_1_1G59910 and ATTanz_1_1G70640 and ATTanz_1_2G14190 and ATTanz_1_2G29960 and ATTanz_1_3G30260 and ATTanz_1_3G46540 and ATTanz_1_4G28350 and AtCg00070 and AtCg00080 and AtCg00220 and AtCg00270 and AtCg00300 and AtCg00550 and AtCg00560 and AtCg00570 and AtCg00580 and AtCg00690 and AtCg00700

1635. photosystem II, EC 1.10.3.9
   2 H2O, water [chloroplast] + 4 H+, proton [chloroplast] + 4 Photon [chloroplast] + 2 Plastoquinone-9 [chloroplast] + 0.00847227 prot_G00024 [chloroplast] + 0.00585607 prot_G00137 [chloroplast] + 0.00852701 prot_G00232 [chloroplast] + 0.0043989 prot_G00284 [chloroplast] + 0.00411388 prot_G00503 [chloroplast] + 0.00354605 prot_G00579 [chloroplast] + 0.00334461 prot_G00816 [chloroplast] + 0.00721216 prot_G01079 [chloroplast] + 0.0106338 prot_G01365 [chloroplast] + 0.0118793 prot_G01589 [chloroplast] + 0.0170967 prot_G01673 [chloroplast] + 0.0033811 prot_G01684 [chloroplast] + 0.0266649 prot_G01698 [chloroplast] + 0.0144323 prot_P56761 [chloroplast] + 0.00342562 prot_P56779 [chloroplast] + 0.00150243 prot_P56781 [chloroplast] + 0.0025454 prot_P56782 [chloroplast] + 0.00239724 prot_P56790 [chloroplast] + 0.00163125 prot_P60129 [chloroplast] + 0.00139477 prot_P61839 [chloroplast] + 0.00161446 prot_P62095 [chloroplast] + 0.00152104 prot_P62100 [chloroplast] + 0.00138054 prot_P62109 [chloroplast] + 0.00172321 prot_P62113 [chloroplast] => O2, oxygen [chloroplast] + 4 H+, proton [thylakoidLumen] + 2 Plastoquinol-9 [chloroplast]
   Genes: ATTanz_1_CG10300 and ATTanz_1_CG10540 and ATTanz_1_CG11250 and ATTanz_1_CG11570 and ATTanz_1_1G15490 and ATTanz_1_1G42390 and ATTanz_1_1G59910 and ATTanz_1_1G70640 and ATTanz_1_2G14190 and ATTanz_1_2G29960 and ATTanz_1_3G30260 and ATTanz_1_4G28350 and ATTanz_1_5G66040 and AtCg00070 and AtCg00080 and AtCg00220 and AtCg00270 and AtCg00300 and AtCg00550 and AtCg00560 and AtCg00570 and AtCg00580 and AtCg00690 and AtCg00700

1636. photosystem II, EC 1.10.3.9
   2 H2O, water [chloroplast] + 4 H+, proton [chloroplast] + 4 Photon [chloroplast] + 2 Plastoquinone-9 [chloroplast] + 0.00847227 prot_G00024 [chloroplast] + 0.00585607 prot_G00137 [chloroplast] + 0.00852701 prot_G00232 [chloroplast] + 0.0043989 prot_G00284 [chloroplast] + 0.00411388 prot_G00503 [chloroplast] + 0.00354605 prot_G00579 [chloroplast] + 0.0105973 prot_G00800 [chloroplast] + 0.00334461 prot_G00816 [chloroplast] + 0.00721216 prot_G01079 [chloroplast] + 0.0170967 prot_G01639 [chloroplast] + 0.0033811 prot_G01684 [chloroplast] + 0.0266649 prot_G01696 [chloroplast] + 0.0118793 prot_G01761 [chloroplast] + 0.0144323 prot_P56761 [chloroplast] + 0.00342562 prot_P56779 [chloroplast] + 0.00150243 prot_P56781 [chloroplast] + 0.0025454 prot_P56782 [chloroplast] + 0.00239724 prot_P56790 [chloroplast] + 0.00163125 prot_P60129 [chloroplast] + 0.00139477 prot_P61839 [chloroplast] + 0.00161446 prot_P62095 [chloroplast] + 0.00152104 prot_P62100 [chloroplast] + 0.00138054 prot_P62109 [chloroplast] + 0.00172321 prot_P62113 [chloroplast] => O2, oxygen [chloroplast] + 4 H+, proton [thylakoidLumen] + 2 Plastoquinol-9 [chloroplast]
   Genes: ATTanz_1_CG10590 and ATTanz_1_CG10930 and ATTanz_1_CG11570 and ATTanz_1_CG12230 and ATTanz_1_1G15490 and ATTanz_1_1G42390 and ATTanz_1_1G59910 and ATTanz_1_1G70640 and ATTanz_1_2G14190 and ATTanz_1_2G29960 and ATTanz_1_3G30260 and ATTanz_1_3G46540 and ATTanz_1_4G28350 and AtCg00070 and AtCg00080 and AtCg00220 and AtCg00270 and AtCg00300 and AtCg00550 and AtCg00560 and AtCg00570 and AtCg00580 and AtCg00690 and AtCg00700

1637. photosystem II, EC 1.10.3.9
   2 H2O, water [chloroplast] + 4 H+, proton [chloroplast] + 4 Photon [chloroplast] + 2 Plastoquinone-9 [chloroplast] + 0.00847227 prot_G00024 [chloroplast] + 0.00585607 prot_G00137 [chloroplast] + 0.00852701 prot_G00232 [chloroplast] + 0.0043989 prot_G00284 [chloroplast] + 0.00411388 prot_G00503 [chloroplast] + 0.00354605 prot_G00579 [chloroplast] + 0.0105973 prot_G00800 [chloroplast] + 0.00334461 prot_G00816 [chloroplast] + 0.00721216 prot_G01079 [chloroplast] + 0.0033811 prot_G01636 [chloroplast] + 0.0266649 prot_G01696 [chloroplast] + 0.0170967 prot_G01731 [chloroplast] + 0.0118793 prot_G01761 [chloroplast] + 0.0144323 prot_P56761 [chloroplast] + 0.00342562 prot_P56779 [chloroplast] + 0.00150243 prot_P56781 [chloroplast] + 0.0025454 prot_P56782 [chloroplast] + 0.00239724 prot_P56790 [chloroplast] + 0.00163125 prot_P60129 [chloroplast] + 0.00139477 prot_P61839 [chloroplast] + 0.00161446 prot_P62095 [chloroplast] + 0.00152104 prot_P62100 [chloroplast] + 0.00138054 prot_P62109 [chloroplast] + 0.00172321 prot_P62113 [chloroplast] => O2, oxygen [chloroplast] + 4 H+, proton [thylakoidLumen] + 2 Plastoquinol-9 [chloroplast]
   Genes: ATTanz_1_CG10590 and ATTanz_1_CG11040 and ATTanz_1_CG11450 and ATTanz_1_CG12230 and ATTanz_1_1G15490 and ATTanz_1_1G42390 and ATTanz_1_1G59910 and ATTanz_1_1G70640 and ATTanz_1_2G14190 and ATTanz_1_2G29960 and ATTanz_1_3G30260 and ATTanz_1_3G46540 and ATTanz_1_4G28350 and AtCg00070 and AtCg00080 and AtCg00220 and AtCg00270 and AtCg00300 and AtCg00550 and AtCg00560 and AtCg00570 and AtCg00580 and AtCg00690 and AtCg00700

1638. photosystem II, EC 1.10.3.9
   2 H2O, water [chloroplast] + 4 H+, proton [chloroplast] + 4 Photon [chloroplast] + 2 Plastoquinone-9 [chloroplast] + 0.00847227 prot_G00024 [chloroplast] + 0.00585607 prot_G00137 [chloroplast] + 0.00852701 prot_G00232 [chloroplast] + 0.0043989 prot_G00284 [chloroplast] + 0.00411388 prot_G00503 [chloroplast] + 0.00354605 prot_G00579 [chloroplast] + 0.0105973 prot_G00800 [chloroplast] + 0.00334461 prot_G00816 [chloroplast] + 0.00721216 prot_G01079 [chloroplast] + 0.0170967 prot_G01601 [chloroplast] + 0.0266649 prot_G01696 [chloroplast] + 0.0033811 prot_G01722 [chloroplast] + 0.0118793 prot_G01761 [chloroplast] + 0.0144323 prot_P56761 [chloroplast] + 0.00342562 prot_P56779 [chloroplast] + 0.00150243 prot_P56781 [chloroplast] + 0.0025454 prot_P56782 [chloroplast] + 0.00239724 prot_P56790 [chloroplast] + 0.00163125 prot_P60129 [chloroplast] + 0.00139477 prot_P61839 [chloroplast] + 0.00161446 prot_P62095 [chloroplast] + 0.00152104 prot_P62100 [chloroplast] + 0.00138054 prot_P62109 [chloroplast] + 0.00172321 prot_P62113 [chloroplast] => O2, oxygen [chloroplast] + 4 H+, proton [thylakoidLumen] + 2 Plastoquinol-9 [chloroplast]
   Genes: ATTanz_1_CG10590 and ATTanz_1_CG11030 and ATTanz_1_CG11460 and ATTanz_1_CG12230 and ATTanz_1_1G15490 and ATTanz_1_1G42390 and ATTanz_1_1G59910 and ATTanz_1_1G70640 and ATTanz_1_2G14190 and ATTanz_1_2G29960 and ATTanz_1_3G30260 and ATTanz_1_3G46540 and ATTanz_1_4G28350 and AtCg00070 and AtCg00080 and AtCg00220 and AtCg00270 and AtCg00300 and AtCg00550 and AtCg00560 and AtCg00570 and AtCg00580 and AtCg00690 and AtCg00700

1639. photosystem II, EC 1.10.3.9
   2 H2O, water [chloroplast] + 4 H+, proton [chloroplast] + 4 Photon [chloroplast] + 2 Plastoquinone-9 [chloroplast] + 0.00847227 prot_G00024 [chloroplast] + 0.00585607 prot_G00137 [chloroplast] + 0.00852701 prot_G00232 [chloroplast] + 0.0043989 prot_G00284 [chloroplast] + 0.00411388 prot_G00503 [chloroplast] + 0.00354605 prot_G00579 [chloroplast] + 0.0105973 prot_G00800 [chloroplast] + 0.00334461 prot_G00816 [chloroplast] + 0.00721216 prot_G01079 [chloroplast] + 0.0033811 prot_G01664 [chloroplast] + 0.0170967 prot_G01673 [chloroplast] + 0.0266649 prot_G01698 [chloroplast] + 0.0118793 prot_G01761 [chloroplast] + 0.0144323 prot_P56761 [chloroplast] + 0.00342562 prot_P56779 [chloroplast] + 0.00150243 prot_P56781 [chloroplast] + 0.0025454 prot_P56782 [chloroplast] + 0.00239724 prot_P56790 [chloroplast] + 0.00163125 prot_P60129 [chloroplast] + 0.00139477 prot_P61839 [chloroplast] + 0.00161446 prot_P62095 [chloroplast] + 0.00152104 prot_P62100 [chloroplast] + 0.00138054 prot_P62109 [chloroplast] + 0.00172321 prot_P62113 [chloroplast] => O2, oxygen [chloroplast] + 4 H+, proton [thylakoidLumen] + 2 Plastoquinol-9 [chloroplast]
   Genes: ATTanz_1_CG10540 and ATTanz_1_CG11250 and ATTanz_1_CG11260 and ATTanz_1_CG12230 and ATTanz_1_1G15490 and ATTanz_1_1G42390 and ATTanz_1_1G59910 and ATTanz_1_1G70640 and ATTanz_1_2G14190 and ATTanz_1_2G29960 and ATTanz_1_3G30260 and ATTanz_1_3G46540 and ATTanz_1_4G28350 and AtCg00070 and AtCg00080 and AtCg00220 and AtCg00270 and AtCg00300 and AtCg00550 and AtCg00560 and AtCg00570 and AtCg00580 and AtCg00690 and AtCg00700

1640. photosystem II, EC 1.10.3.9
   2 H2O, water [chloroplast] + 4 H+, proton [chloroplast] + 4 Photon [chloroplast] + 2 Plastoquinone-9 [chloroplast] + 0.00847227 prot_G00024 [chloroplast] + 0.00585607 prot_G00137 [chloroplast] + 0.00852701 prot_G00232 [chloroplast] + 0.0043989 prot_G00284 [chloroplast] + 0.00411388 prot_G00503 [chloroplast] + 0.00354605 prot_G00579 [chloroplast] + 0.0105973 prot_G00800 [chloroplast] + 0.00334461 prot_G00816 [chloroplast] + 0.00721216 prot_G01079 [chloroplast] + 0.0266649 prot_G01698 [chloroplast] + 0.0033811 prot_G01740 [chloroplast] + 0.0118793 prot_G01761 [chloroplast] + 0.0167511 prot_G01767 [chloroplast] + 0.0144323 prot_P56761 [chloroplast] + 0.00342562 prot_P56779 [chloroplast] + 0.00150243 prot_P56781 [chloroplast] + 0.0025454 prot_P56782 [chloroplast] + 0.00239724 prot_P56790 [chloroplast] + 0.00163125 prot_P60129 [chloroplast] + 0.00139477 prot_P61839 [chloroplast] + 0.00161446 prot_P62095 [chloroplast] + 0.00152104 prot_P62100 [chloroplast] + 0.00138054 prot_P62109 [chloroplast] + 0.00172321 prot_P62113 [chloroplast] => O2, oxygen [chloroplast] + 4 H+, proton [thylakoidLumen] + 2 Plastoquinol-9 [chloroplast]
   Genes: ATTanz_1_CG10540 and ATTanz_1_CG11160 and ATTanz_1_CG11350 and ATTanz_1_CG12230 and ATTanz_1_1G15490 and ATTanz_1_1G42390 and ATTanz_1_1G59910 and ATTanz_1_1G70640 and ATTanz_1_2G14190 and ATTanz_1_2G29960 and ATTanz_1_3G30260 and ATTanz_1_3G46540 and ATTanz_1_4G28350 and AtCg00070 and AtCg00080 and AtCg00220 and AtCg00270 and AtCg00300 and AtCg00550 and AtCg00560 and AtCg00570 and AtCg00580 and AtCg00690 and AtCg00700

1641. photosystem II, EC 1.10.3.9
   2 H2O, water [chloroplast] + 4 H+, proton [chloroplast] + 4 Photon [chloroplast] + 2 Plastoquinone-9 [chloroplast] + 0.00847227 prot_G00024 [chloroplast] + 0.00585607 prot_G00137 [chloroplast] + 0.00852701 prot_G00232 [chloroplast] + 0.0043989 prot_G00284 [chloroplast] + 0.00411388 prot_G00503 [chloroplast] + 0.00354605 prot_G00579 [chloroplast] + 0.0105973 prot_G00800 [chloroplast] + 0.00334461 prot_G00816 [chloroplast] + 0.00721216 prot_G01079 [chloroplast] + 0.0266649 prot_G01698 [chloroplast] + 0.0170967 prot_G01717 [chloroplast] + 0.0118793 prot_G01761 [chloroplast] + 0.0033811 prot_G01765 [chloroplast] + 0.0144323 prot_P56761 [chloroplast] + 0.00342562 prot_P56779 [chloroplast] + 0.00150243 prot_P56781 [chloroplast] + 0.0025454 prot_P56782 [chloroplast] + 0.00239724 prot_P56790 [chloroplast] + 0.00163125 prot_P60129 [chloroplast] + 0.00139477 prot_P61839 [chloroplast] + 0.00161446 prot_P62095 [chloroplast] + 0.00152104 prot_P62100 [chloroplast] + 0.00138054 prot_P62109 [chloroplast] + 0.00172321 prot_P62113 [chloroplast] => O2, oxygen [chloroplast] + 4 H+, proton [thylakoidLumen] + 2 Plastoquinol-9 [chloroplast]
   Genes: ATTanz_1_CG10540 and ATTanz_1_CG11150 and ATTanz_1_CG11360 and ATTanz_1_CG12230 and ATTanz_1_1G15490 and ATTanz_1_1G42390 and ATTanz_1_1G59910 and ATTanz_1_1G70640 and ATTanz_1_2G14190 and ATTanz_1_2G29960 and ATTanz_1_3G30260 and ATTanz_1_3G46540 and ATTanz_1_4G28350 and AtCg00070 and AtCg00080 and AtCg00220 and AtCg00270 and AtCg00300 and AtCg00550 and AtCg00560 and AtCg00570 and AtCg00580 and AtCg00690 and AtCg00700

1642. photosystem II, EC 1.10.3.9
   2 H2O, water [chloroplast] + 4 H+, proton [chloroplast] + 4 Photon [chloroplast] + 2 Plastoquinone-9 [chloroplast] + 0.00847227 prot_G00024 [chloroplast] + 0.00585607 prot_G00137 [chloroplast] + 0.00852701 prot_G00232 [chloroplast] + 0.0043989 prot_G00284 [chloroplast] + 0.00411388 prot_G00503 [chloroplast] + 0.00354605 prot_G00579 [chloroplast] + 0.0105973 prot_G00800 [chloroplast] + 0.00334461 prot_G00816 [chloroplast] + 0.00721216 prot_G01079 [chloroplast] + 0.0170967 prot_G01639 [chloroplast] + 0.0033811 prot_G01684 [chloroplast] + 0.0266649 prot_G01698 [chloroplast] + 0.0118793 prot_G01761 [chloroplast] + 0.0144323 prot_P56761 [chloroplast] + 0.00342562 prot_P56779 [chloroplast] + 0.00150243 prot_P56781 [chloroplast] + 0.0025454 prot_P56782 [chloroplast] + 0.00239724 prot_P56790 [chloroplast] + 0.00163125 prot_P60129 [chloroplast] + 0.00139477 prot_P61839 [chloroplast] + 0.00161446 prot_P62095 [chloroplast] + 0.00152104 prot_P62100 [chloroplast] + 0.00138054 prot_P62109 [chloroplast] + 0.00172321 prot_P62113 [chloroplast] => O2, oxygen [chloroplast] + 4 H+, proton [thylakoidLumen] + 2 Plastoquinol-9 [chloroplast]
   Genes: ATTanz_1_CG10540 and ATTanz_1_CG10930 and ATTanz_1_CG11570 and ATTanz_1_CG12230 and ATTanz_1_1G15490 and ATTanz_1_1G42390 and ATTanz_1_1G59910 and ATTanz_1_1G70640 and ATTanz_1_2G14190 and ATTanz_1_2G29960 and ATTanz_1_3G30260 and ATTanz_1_3G46540 and ATTanz_1_4G28350 and AtCg00070 and AtCg00080 and AtCg00220 and AtCg00270 and AtCg00300 and AtCg00550 and AtCg00560 and AtCg00570 and AtCg00580 and AtCg00690 and AtCg00700

1643. photosystem II, EC 1.10.3.9
   2 H2O, water [chloroplast] + 4 H+, proton [chloroplast] + 4 Photon [chloroplast] + 2 Plastoquinone-9 [chloroplast] + 0.00847227 prot_G00024 [chloroplast] + 0.00585607 prot_G00137 [chloroplast] + 0.00852701 prot_G00232 [chloroplast] + 0.0043989 prot_G00284 [chloroplast] + 0.00411388 prot_G00503 [chloroplast] + 0.00354605 prot_G00579 [chloroplast] + 0.0105973 prot_G00800 [chloroplast] + 0.00334461 prot_G00816 [chloroplast] + 0.00721216 prot_G01079 [chloroplast] + 0.0033811 prot_G01664 [chloroplast] + 0.0118793 prot_G01761 [chloroplast] + 0.0167511 prot_G01767 [chloroplast] + 0.014829 prot_G01779 [chloroplast] + 0.0144323 prot_P56761 [chloroplast] + 0.00342562 prot_P56779 [chloroplast] + 0.00150243 prot_P56781 [chloroplast] + 0.0025454 prot_P56782 [chloroplast] + 0.00239724 prot_P56790 [chloroplast] + 0.00163125 prot_P60129 [chloroplast] + 0.00139477 prot_P61839 [chloroplast] + 0.00161446 prot_P62095 [chloroplast] + 0.00152104 prot_P62100 [chloroplast] + 0.00138054 prot_P62109 [chloroplast] + 0.00172321 prot_P62113 [chloroplast] => O2, oxygen [chloroplast] + 4 H+, proton [thylakoidLumen] + 2 Plastoquinol-9 [chloroplast]
   Genes: ATTanz_1_CG10430 and ATTanz_1_CG11260 and ATTanz_1_CG11350 and ATTanz_1_CG12230 and ATTanz_1_1G15490 and ATTanz_1_1G42390 and ATTanz_1_1G59910 and ATTanz_1_1G70640 and ATTanz_1_2G14190 and ATTanz_1_2G29960 and ATTanz_1_3G30260 and ATTanz_1_3G46540 and ATTanz_1_4G28350 and AtCg00070 and AtCg00080 and AtCg00220 and AtCg00270 and AtCg00300 and AtCg00550 and AtCg00560 and AtCg00570 and AtCg00580 and AtCg00690 and AtCg00700

1644. photosystem II, EC 1.10.3.9
   2 H2O, water [chloroplast] + 4 H+, proton [chloroplast] + 4 Photon [chloroplast] + 2 Plastoquinone-9 [chloroplast] + 0.00847227 prot_G00024 [chloroplast] + 0.00585607 prot_G00137 [chloroplast] + 0.00852701 prot_G00232 [chloroplast] + 0.0043989 prot_G00284 [chloroplast] + 0.00411388 prot_G00503 [chloroplast] + 0.00354605 prot_G00579 [chloroplast] + 0.0105973 prot_G00800 [chloroplast] + 0.00334461 prot_G00816 [chloroplast] + 0.00721216 prot_G01079 [chloroplast] + 0.0170967 prot_G01673 [chloroplast] + 0.0118793 prot_G01761 [chloroplast] + 0.0033811 prot_G01765 [chloroplast] + 0.014829 prot_G01779 [chloroplast] + 0.0144323 prot_P56761 [chloroplast] + 0.00342562 prot_P56779 [chloroplast] + 0.00150243 prot_P56781 [chloroplast] + 0.0025454 prot_P56782 [chloroplast] + 0.00239724 prot_P56790 [chloroplast] + 0.00163125 prot_P60129 [chloroplast] + 0.00139477 prot_P61839 [chloroplast] + 0.00161446 prot_P62095 [chloroplast] + 0.00152104 prot_P62100 [chloroplast] + 0.00138054 prot_P62109 [chloroplast] + 0.00172321 prot_P62113 [chloroplast] => O2, oxygen [chloroplast] + 4 H+, proton [thylakoidLumen] + 2 Plastoquinol-9 [chloroplast]
   Genes: ATTanz_1_CG10430 and ATTanz_1_CG11250 and ATTanz_1_CG11360 and ATTanz_1_CG12230 and ATTanz_1_1G15490 and ATTanz_1_1G42390 and ATTanz_1_1G59910 and ATTanz_1_1G70640 and ATTanz_1_2G14190 and ATTanz_1_2G29960 and ATTanz_1_3G30260 and ATTanz_1_3G46540 and ATTanz_1_4G28350 and AtCg00070 and AtCg00080 and AtCg00220 and AtCg00270 and AtCg00300 and AtCg00550 and AtCg00560 and AtCg00570 and AtCg00580 and AtCg00690 and AtCg00700